Pyruvate metabolism in Corynebacterium diphtheriae
Subsystem of 1717.498 (emmamglass/PATHGENN), a genome-scale metabolic model of Corynebacterium diphtheriae. It holds 10 reactions and 15 genes.
The model file names no subsystems; reactions are grouped by the subsystem or pathway that their identifiers have in BiGG, VMH, KEGG or MetaCyc, so a group may be only a fragment of its pathway.
Gene identifiers with a prefix, such as cdd:CDCE8392_1411, appear to be sequence matches in KEGG and can belong to other species.

reaction | equation | compartment | EC | gene rule | PMID
rxn00935_c: (S)-Malate:(acceptor) oxidoreductase | FAD + L-Malate <-> FADH2 + Oxaloacetate | cytosol | 1.1.5.4 | cdd:CDCE8392_1411 | -
rxn32421_c: Phosphoenolpyruvate Carboxylase | H2O + CO2 + Phosphoenolpyruvate <-> Phosphate + Oxaloacetate + H+ | cytosol | 4.1.1.31 | cdip:ERS451417_01037 | -
rxn34196_c: Acylphosphatase | Acetylphosphate + H2O -> Phosphate + Acetate + H+ | cytosol | 3.6.1.7 | cde:CDHC02_1427 or pecq:AD017_30410 | -
rxn02253_c: Pyruvate:Ubiquinone Oxidoreductase | Ferricytochrome b1 + H2O + Pyruvate <-> Ferrocytochrome b1 + CO2 + Acetate + 2 H+ | cytosol | 1.2.5.1 | cdh:CDB402_1808 | -
rxn33079_c: Glyoxalase Ii | (R)-S-Lactoylglutathione + H2O <-> GSH + D-Lactate + H+ | cytosol | 3.1.2.6 | glo:Glov_3342 or haxi:HAALTHF_35130n or amij:EQM06_08245 or cdp:CD241_1289 | -
rxn38132_c: (R)-S-Lactoylglutathione methylglyoxal-lyase (isomerizing) | (R)-S-Lactoylglutathione <-> 2-Oxopropanal + GSH | cytosol | 4.4.1.5 | meto:CIT02_00060 | -
rxn37872_c: 'malic' enzyme | NAD + L-Malate <-> NADH + CO2 + Pyruvate | cytosol | 1.1.1.38, 1.1.1.39 | oxy:HCG48_17750 | -
rxn01667_c: NTP:pyruvate O2-phosphotransferase | NTP + Pyruvate <-> NDP + Phosphoenolpyruvate + H+ | cytosol | 2.7.1.40 | cdp:CD241_1491 | -
rxn34258_c: Pyruvate Formate Lyase | CoA + Pyruvate <-> Acetyl-CoA + Formate | cytosol | 2.3.1.54 | cdip:ERS451417_00304 or cdp:CD241_0319 | -
rxn30335_c: Acetyl-CoA hydrolase | H2O + Acetyl-CoA -> Acetate + CoA + H+ | cytosol | 3.1.2.1 | bba:Bd1620 | -